Clostridioides_4 (cgj-tang/MAMBO_MCMC_run): Reactions with no subsystem (part 2 of 3)
Organism: Clostridioides difficile BI1
368 reactions and 289 genes.

reaction | equation | compartment | EC | gene rule | PMID
rxn05376_c0: 12-methyl-3-oxo-tetra-decanoyl-ACP:NADP+ oxidoreductase | NADPH + H+ + 12-methyl-3-oxo-tetra-decanoyl-ACP ⇌ NADP + 12-methyl-3-hydroxy-tetra-decanoyl-ACP | cytosol_0 | 1.1.1.0 | (fig|699034.5.peg.76) or (fig|699034.5.peg.2580) or (fig|699034.5.peg.1096) | -
rxn05377_c0: 12-methyl-3-hydroxy-tetra-decanoyl-ACP hydro-lyase | 12-methyl-3-hydroxy-tetra-decanoyl-ACP → H2O + 12-methyl-trans-tetra-dec-2-enoyl-ACP | cytosol_0 | 4.2.1.0 | unknown gene | -
rxn05437_c0: 12-methyl-trans-tetra-dec-2-enoyl-ACP:NAD+ oxidoreductase (A-specific) | NADH + H+ + 12-methyl-trans-tetra-dec-2-enoyl-ACP → NAD + 12-methyl-tetra-decanoyl-ACP | cytosol_0 | 1.3.1.0 | unknown gene | -
rxn05379_c0: 12-methyl-tetra-decanoyl-ACP:malonyl-[acyl-carrier-protein] C-acyltransferase (decarboxylating) | Malonyl-acyl-carrierprotein- + 12-methyl-tetra-decanoyl-ACP → CO2 + ACP + 14-methyl-3-oxo-hexa-decanoyl-ACP | cytosol_0 | 2.3.1.0 | (fig|699034.5.peg.1093) and (fig|699034.5.peg.1098) | -
rxn05380_c0: 14-methyl-3-oxo-hexa-decanoyl-ACP:NADP+ oxidoreductase | NADPH + H+ + 14-methyl-3-oxo-hexa-decanoyl-ACP ⇌ NADP + 14-methyl-3-hydroxy-hexa-decanoyl-ACP | cytosol_0 | 1.1.1.0 | (fig|699034.5.peg.76) or (fig|699034.5.peg.2580) or (fig|699034.5.peg.1096) | -
rxn05381_c0: 14-methyl-3-hydroxy-hexa-decanoyl-ACP hydro-lyase | 14-methyl-3-hydroxy-hexa-decanoyl-ACP → H2O + 14-methyl-trans-hexa-dec-2-enoyl-ACP | cytosol_0 | 4.2.1.0 | unknown gene | -
rxn05382_c0: 14-methyl-trans-hexa-dec-2-enoyl-ACP:NADP+ oxidoreductase (A-specific) | NADPH + H+ + 14-methyl-trans-hexa-dec-2-enoyl-ACP → NADP + 14-methyl-hexa-decanoyl-ACP | cytosol_0 | 1.3.1.0 | unknown gene | -
rxn00973_c0: citrate hydroxymutase | Citrate ⇌ Isocitrate | cytosol_0 | 4.2.1.3 | unknown gene and (fig|699034.5.peg.827) and unknown genes | -
rxn13783_c0: DNA replication | → DNA replication | cytosol_0 | - | unknown gene and (fig|699034.5.peg.17) and (fig|699034.5.peg.362) and (fig|699034.5.peg.1225) and (fig|699034.5.peg.3568) and (fig|699034.5.peg.3515) and unknown gene and (fig|699034.5.peg.5) and (fig|699034.5.peg.6) and ((fig|699034.5.peg.4061) or (fig|699034.5.peg.1398)) and unknown gene and (fig|699034.5.peg.1203) and (fig|699034.5.peg.1226) and (fig|699034.5.peg.2479) and ((fig|699034.5.peg.3391) or (fig|699034.5.peg.4064) or (fig|699034.5.peg.1237) or (fig|699034.5.peg.2393) or (fig|699034.5.peg.4057) or (fig|699034.5.peg.4058)) and ((fig|699034.5.peg.3719) or (fig|699034.5.peg.3261) or (fig|699034.5.peg.3793)) and unknown gene and ((fig|699034.5.peg.2072) or (fig|699034.5.peg.1178)) and (fig|699034.5.peg.2589) and unknown genes and (fig|699034.5.peg.2) and (fig|699034.5.peg.1) | -
rxn02898_c0: O-Succinylbenzoyl-CoA 1,4-dihydroxy-2-naphthoate-lyase | Succinylbenzoyl-CoA → CoA + 1-4-Dihydroxy-2-naphthoate | cytosol_0 | 4.1.3.36 | fig|699034.5.peg.792 | -
rxn08807_c0: Lysophospholipase L1 (2-acylglycerophosphoethanolamine, n-C16:1) (periplasm) | H2O + 1-Acyl-sn-glycero-3-phosphoethanolamine hexadec-9-enoyl ⇌ H+ + Glycerophosphoethanolamine + hexadecenoate | cytosol_0 | 3.1.1.5 | ((fig|699034.5.peg.560) or (fig|699034.5.peg.1597)) or (fig|699034.5.peg.1593) | -
rxn08838_c0: Lysophospholipase L2 (2-acylglycerophosphoethanolamine, n-C12:0) | H2O + 2-Acyl-sn-glycero-3-phosphoethanolamine dodecanoyl ⇌ H+ + Glycerophosphoethanolamine + ddca | cytosol_0 | 3.1.1.5 | ((fig|699034.5.peg.1597) or (fig|699034.5.peg.560)) or (fig|699034.5.peg.1593) | -
rxn08809_c0: Lysophospholipase L1 (2-acylglycerophosphoethanolamine, n-C18:1) (periplasm) | H2O + L-2-Lysophosphatidylethanolamine ⇌ H+ + Glycerophosphoethanolamine + octadecenoate | cytosol_0 | 3.1.1.5 | ((fig|699034.5.peg.1597) or (fig|699034.5.peg.560)) or (fig|699034.5.peg.1593) | -
rxn08841_c0: Lysophospholipase L2 (2-acylglycerophosphoethanolamine, n-C16:0) | H2O + 2-Acyl-sn-glycero-3-phosphoethanolamine (n-C16:0) ⇌ H+ + Palmitate + Glycerophosphoethanolamine | cytosol_0 | 3.1.1.5 | ((fig|699034.5.peg.560) or (fig|699034.5.peg.1597)) or (fig|699034.5.peg.1593) | -
rxn08799_c0: Lysophospholipase L1 (2-acylglycerophosphotidate, n-C16:0) (periplasm) | H2O + 1-hexadecanoyl-sn-glycerol 3-phosphate ⇌ 2 H+ + Glycerol-3-phosphate + Palmitate | cytosol_0 | 3.1.1.5 | ((fig|699034.5.peg.1597) or (fig|699034.5.peg.560)) or (fig|699034.5.peg.1593) | -
rxn10262_c0: isopentadecanoyl-CDPdiacylglycerol:sn-glycerol-3-phosphate 3-phosphatidyltransferase | Glycerol-3-phosphate + CDP-1,2-diisopentadecanoylglycerol ⇌ CMP + Diisopentadecanoylphosphatidylglycerophosphate | cytosol_0 | 2.7.8.5 | fig|699034.5.peg.1259 | -
rxn10268_c0: isopentadecanoyl-Phosphatidylglycerophosphate phosphohydrolase | H2O + Diisopentadecanoylphosphatidylglycerophosphate → Phosphate + H+ + Diisopentadecanoylphosphatidylglycerol | cytosol_0 | 3.1.3.27 | fig|699034.5.peg.2697 | -
rxn08817_c0: Lysophospholipase L2 (2-acylglycerophosphotidate, n-C12:0) | H2O + 2-dodecanoyl-sn-glycerol 3-phosphate ⇌ 2 H+ + Glycerol-3-phosphate + ddca | cytosol_0 | 3.1.1.5 | ((fig|699034.5.peg.1597) or (fig|699034.5.peg.560)) or (fig|699034.5.peg.1593) | -
rxn08796_c0: Lysophospholipase L1 (2-acylglycerophosphotidate, n-C12:0) (periplasm) | H2O + 1-dodecanoyl-sn-glycerol 3-phosphate ⇌ H+ + Glycerol-3-phosphate + ddca | cytosol_0 | 3.1.1.5 | ((fig|699034.5.peg.1597) or (fig|699034.5.peg.560)) or (fig|699034.5.peg.1593) | -
rxn08823_c0: Lysophospholipase L2 (2-acylglycerophosphotidate, n-C18:1) | H2O + 2-octadec-11-enoyl-sn-glycerol 3-phosphate ⇌ 2 H+ + Glycerol-3-phosphate + octadecenoate | cytosol_0 | 3.1.1.5 | ((fig|699034.5.peg.1597) or (fig|699034.5.peg.560)) or (fig|699034.5.peg.1593) | -
rxn08802_c0: Lysophospholipase L1 (2-acylglycerophosphotidate, n-C18:1) (periplasm) | H2O + 1-octadec-11-enoyl-sn-glycerol 3-phosphate ⇌ 2 H+ + Glycerol-3-phosphate + octadecenoate | cytosol_0 | 3.1.1.5 | ((fig|699034.5.peg.1597) or (fig|699034.5.peg.560)) or (fig|699034.5.peg.1593) | -
rxn10263_c0: anteisopentadecanoyl-CDPdiacylglycerol:sn-glycerol-3-phosphate 3-phosphatidyltransferase | Glycerol-3-phosphate + CDP-1,2-dianteisopentadecanoylglycerol ⇌ CMP + Dianteisopentadecanoylphosphatidylglycerophosphate | cytosol_0 | 2.7.8.5 | fig|699034.5.peg.1259 | -
rxn10269_c0: anteisopentadecanoyl-Phosphatidylglycerophosphate phosphohydrolase | H2O + Dianteisopentadecanoylphosphatidylglycerophosphate → Phosphate + H+ + Dianteisopentadecanoylphosphatidylglycerol | cytosol_0 | 3.1.3.27 | fig|699034.5.peg.2697 | -
rxn09111_c0: Phosphatidylglycerol synthase (n-C16:0) | Glycerol-3-phosphate + CDP-1,2-dihexadecanoylglycerol ⇌ CMP + Phosphatidylglycerophosphate dihexadecanoyl | cytosol_0 | 2.7.8.5 | fig|699034.5.peg.1259 | -
rxn09104_c0: phosphatidylglycerol phosphate phosphatase (n-C16:0) | H2O + Phosphatidylglycerophosphate dihexadecanoyl → Phosphate + H+ + Phosphatidylglycerol dihexadecanoyl | cytosol_0 | 3.1.3.27 | fig|699034.5.peg.2697 | -
rxn09114_c0: Phosphatidylglycerol synthase (n-C18:1) | Glycerol-3-phosphate + CDP-1,2-dioctadec-11-enoylglycerol ⇌ CMP + Phosphatidylglycerophosphate dioctadec-11-enoyl | cytosol_0 | 2.7.8.5 | fig|699034.5.peg.1259 | -
rxn09107_c0: phosphatidylglycerol phosphate phosphatase (n-C18:1) | H2O + Phosphatidylglycerophosphate dioctadec-11-enoyl → Phosphate + H+ + Phosphatidylglycerol dioctadec-11-enoyl | cytosol_0 | 3.1.3.27 | fig|699034.5.peg.2697 | -
rxn08822_c0: Lysophospholipase L2 (2-acylglycerophosphotidate, n-C18:0) | H2O + 2-octadecanoyl-sn-glycerol 3-phosphate ⇌ 2 H+ + Glycerol-3-phosphate + ocdca | cytosol_0 | 3.1.1.5 | ((fig|699034.5.peg.560) or (fig|699034.5.peg.1597)) or (fig|699034.5.peg.1593) | -
rxn08801_c0: Lysophospholipase L1 (2-acylglycerophosphotidate, n-C18:0) (periplasm) | H2O + 1-octadecanoyl-sn-glycerol 3-phosphate ⇌ H+ + Glycerol-3-phosphate + ocdca | cytosol_0 | 3.1.1.5 | ((fig|699034.5.peg.1597) or (fig|699034.5.peg.560)) or (fig|699034.5.peg.1593) | -
rxn10264_c0: isohexadecanoyl-CDPdiacylglycerol:sn-glycerol-3-phosphate 3-phosphatidyltransferase | Glycerol-3-phosphate + CDP-1,2-diisohexadecanoylglycerol ⇌ CMP + Diisohexadecanoylphosphatidylglycerophosphate | cytosol_0 | 2.7.8.5 | fig|699034.5.peg.1259 | -
rxn10270_c0: isohexadecanoyl-Phosphatidylglycerophosphate phosphohydrolase | H2O + Diisohexadecanoylphosphatidylglycerophosphate → Phosphate + H+ + Diisohexadecanoylphosphatidylglycerol | cytosol_0 | 3.1.3.27 | fig|699034.5.peg.2697 | -
rxn08821_c0: Lysophospholipase L2 (2-acylglycerophosphotidate, n-C16:1) | H2O + 2-hexadec-9-enoyl-sn-glycerol 3-phosphate ⇌ 2 H+ + Glycerol-3-phosphate + hexadecenoate | cytosol_0 | 3.1.1.5 | ((fig|699034.5.peg.560) or (fig|699034.5.peg.1597)) or (fig|699034.5.peg.1593) | -
rxn09113_c0: Phosphatidylglycerol synthase (n-C18:0) | Glycerol-3-phosphate + CDP-1,2-dioctadecanoylglycerol ⇌ CMP + Phosphatidylglycerophosphate dioctadecanoyl | cytosol_0 | 2.7.8.5 | fig|699034.5.peg.1259 | -
rxn09106_c0: phosphatidylglycerol phosphate phosphatase (n-C18:0) | H2O + Phosphatidylglycerophosphate dioctadecanoyl → Phosphate + H+ + Phosphatidylglycerol dioctadecanoyl | cytosol_0 | 3.1.3.27 | fig|699034.5.peg.2697 | -
rxn08820_c0: Lysophospholipase L2 (2-acylglycerophosphotidate, n-C16:0) | H2O + 2-hexadecanoyl-sn-glycerol 3-phosphate ⇌ 2 H+ + Glycerol-3-phosphate + Palmitate | cytosol_0 | 3.1.1.5 | ((fig|699034.5.peg.1597) or (fig|699034.5.peg.560)) or (fig|699034.5.peg.1593) | -
rxn09110_c0: Phosphatidylglycerol synthase (n-C14:1) | Glycerol-3-phosphate + CDP-1,2-ditetradec-7-enoylglycerol ⇌ CMP + Phosphatidylglycerophosphate ditetradec-7-enoyl | cytosol_0 | 2.7.8.5 | fig|699034.5.peg.1259 | -
rxn09103_c0: phosphatidylglycerol phosphate phosphatase (n-C14:1) | H2O + Phosphatidylglycerophosphate ditetradec-7-enoyl → Phosphate + H+ + Phosphatidylglycerol ditetradec-7-enoyl | cytosol_0 | 3.1.3.27 | fig|699034.5.peg.2697 | -
rxn08818_c0: Lysophospholipase L2 (2-acylglycerophosphotidate, n-C14:0) | H2O + 2-tetradecanoyl-sn-glycerol 3-phosphate ⇌ 2 H+ + Glycerol-3-phosphate + Myristic acid | cytosol_0 | 3.1.1.5 | ((fig|699034.5.peg.560) or (fig|699034.5.peg.1597)) or (fig|699034.5.peg.1593) | -
rxn09109_c0: Phosphatidylglycerol synthase (n-C14:0) | Glycerol-3-phosphate + CDP-1,2-ditetradecanoylglycerol ⇌ CMP + Phosphatidylglycerophosphate ditetradecanoyl | cytosol_0 | 2.7.8.5 | fig|699034.5.peg.1259 | -
rxn09102_c0: phosphatidylglycerol phosphate phosphatase (n-C14:0) | H2O + Phosphatidylglycerophosphate ditetradecanoyl → Phosphate + H+ + Phosphatidylglycerol ditetradecanoyl | cytosol_0 | 3.1.3.27 | fig|699034.5.peg.2697 | -
rxn08800_c0: Lysophospholipase L1 (2-acylglycerophosphotidate, n-C16:1) (periplasm) | H2O + 1-hexadec-9-enoyl-sn-glycerol 3-phosphate ⇌ 2 H+ + Glycerol-3-phosphate + hexadecenoate | cytosol_0 | 3.1.1.5 | ((fig|699034.5.peg.560) or (fig|699034.5.peg.1597)) or (fig|699034.5.peg.1593) | -
rxn10261_c0: isotetradecanoyl-CDPdiacylglycerol:sn-glycerol-3-phosphate 3-phosphatidyltransferase | Glycerol-3-phosphate + CDP-1,2-diisotetradecanoylglycerol ⇌ CMP + Diisotetradecanoylphosphatidylglycerophosphate | cytosol_0 | 2.7.8.5 | fig|699034.5.peg.1259 | -
rxn10267_c0: isotetradecanoyl-Phosphatidylglycerophosphate phosphohydrolase | H2O + Diisotetradecanoylphosphatidylglycerophosphate → Phosphate + H+ + Diisotetradecanoylphosphatidylglycerol | cytosol_0 | 3.1.3.27 | fig|699034.5.peg.2697 | -
rxn08797_c0: Lysophospholipase L1 (2-acylglycerophosphotidate, n-C14:0) (periplasm) | H2O + 1-tetradecanoyl-sn-glycerol 3-phosphate ⇌ H+ + Glycerol-3-phosphate + Myristic acid | cytosol_0 | 3.1.1.5 | ((fig|699034.5.peg.560) or (fig|699034.5.peg.1597)) or (fig|699034.5.peg.1593) | -
rxn09108_c0: Phosphatidylglycerol synthase (n-C12:0) | Glycerol-3-phosphate + CDP-1,2-didodecanoylglycerol ⇌ CMP + Phosphatidylglycerophosphate didodecanoyl | cytosol_0 | 2.7.8.5 | fig|699034.5.peg.1259 | -
rxn09101_c0: phosphatidylglycerol phosphate phosphatase (n-C14:0) | H2O + Phosphatidylglycerophosphate didodecanoyl → Phosphate + H+ + Phosphatidylglycerol didodecanoyl | cytosol_0 | 3.1.3.27 | fig|699034.5.peg.2697 | -
rxn09112_c0: Phosphatidylglycerol synthase (n-C16:1) | Glycerol-3-phosphate + CDP-1,2-dihexadec-9-enoylglycerol ⇌ CMP + Phosphatidylglycerophosphate dihexadec-9-enoyl | cytosol_0 | 2.7.8.5 | fig|699034.5.peg.1259 | -
rxn09105_c0: phosphatidylglycerol phosphate phosphatase (n-C16:1) | H2O + Phosphatidylglycerophosphate dihexadec-9-enoyl → Phosphate + H+ + Phosphatidylglycerol dihexadec-9-enoyl | cytosol_0 | 3.1.3.27 | fig|699034.5.peg.2697 | -
rxn08839_c0: Lysophospholipase L2 (2-acylglycerophosphoethanolamine, n-C14:0) | H2O + 2-Acyl-sn-glycero-3-phosphoethanolamine tetradecanoyl ⇌ H+ + Glycerophosphoethanolamine + Myristic acid | cytosol_0 | 3.1.1.5 | ((fig|699034.5.peg.1597) or (fig|699034.5.peg.560)) or (fig|699034.5.peg.1593) | -
rxn08844_c0: Lysophospholipase L2 (2-acylglycerophosphoethanolamine, n-C18:1) | H2O + 2-Acyl-sn-glycero-3-phosphoethanolamine octadec-11-enoyl ⇌ H+ + Glycerophosphoethanolamine + octadecenoate | cytosol_0 | 3.1.1.5 | ((fig|699034.5.peg.1597) or (fig|699034.5.peg.560)) or (fig|699034.5.peg.1593) | -
rxn08843_c0: Lysophospholipase L2 (2-acylglycerophosphoethanolamine, n-C18:0) | H2O + 2-Acyl-sn-glycero-3-phosphoethanolamine (n-C18:0) ⇌ H+ + Glycerophosphoethanolamine + ocdca | cytosol_0 | 3.1.1.5 | ((fig|699034.5.peg.560) or (fig|699034.5.peg.1597)) or (fig|699034.5.peg.1593) | -
rxn08804_c0: Lysophospholipase L1 (2-acylglycerophosphoethanolamine, n-C14:0) (periplasm) | H2O + 1-Acyl-sn-glycero-3-phosphoethanolamine tetradecanoyl ⇌ H+ + Glycerophosphoethanolamine + Myristic acid | cytosol_0 | 3.1.1.5 | ((fig|699034.5.peg.1597) or (fig|699034.5.peg.560)) or (fig|699034.5.peg.1593) | -
rxn08803_c0: Lysophospholipase L1 (2-acylglycerophosphoethanolamine, n-C12:0) (periplasm) | H2O + 1-Acyl-sn-glycero-3-phosphoethanolamine dodecanoyl ⇌ H+ + Glycerophosphoethanolamine + ddca | cytosol_0 | 3.1.1.5 | ((fig|699034.5.peg.560) or (fig|699034.5.peg.1597)) or (fig|699034.5.peg.1593) | -
rxn08806_c0: Lysophospholipase L1 (2-acylglycerophosphoethanolamine, n-C16:0) (periplasm) | H2O + 1-Acyl-sn-glycero-3-phosphoethanolamine hexadecanoyl ⇌ H+ + Palmitate + Glycerophosphoethanolamine | cytosol_0 | 3.1.1.5 | ((fig|699034.5.peg.560) or (fig|699034.5.peg.1597)) or (fig|699034.5.peg.1593) | -
rxn08813_c0: Lysophospholipase L1 (2-acylglycerophosphoglycerol, n-C16:0) (periplasm) | H2O + 1-Acyl-sn-glycero-3-phosphoglycerol hexadecanoyl ⇌ H+ + Palmitate + Glycerophosphoglycerol | cytosol_0 | 3.1.1.5 | ((fig|699034.5.peg.1597) or (fig|699034.5.peg.560)) or (fig|699034.5.peg.1593) | -
rxn08848_c0: Lysophospholipase L2 (2-acylglycerophosphoglycerol, n-C16:0) | H2O + 2-Acyl-sn-glycero-3-phosphoglycerol hexadecanoyl ⇌ H+ + Palmitate + Glycerophosphoglycerol | cytosol_0 | 3.1.1.5 | ((fig|699034.5.peg.560) or (fig|699034.5.peg.1597)) or (fig|699034.5.peg.1593) | -
rxn08669_c0: Glycerophosphodiester phosphodiesterase (Glycerophosphoglycerol) | H2O + Glycerophosphoglycerol → H+ + Glycerol-3-phosphate + Glycerol | cytosol_0 | 3.1.4.46 | (fig|699034.5.peg.1339) or (fig|699034.5.peg.1696) | -
rxn08814_c0: Lysophospholipase L1 (2-acylglycerophosphoglycerol, n-C16:1) (periplasm) | H2O + 1-Acyl-sn-glycero-3-phosphoglycerol hexadec-9-enoyl ⇌ H+ + Glycerophosphoglycerol + hexadecenoate | cytosol_0 | 3.1.1.5 | ((fig|699034.5.peg.1597) or (fig|699034.5.peg.560)) or (fig|699034.5.peg.1593) | -
rxn08845_c0: Lysophospholipase L2 (2-acylglycerophosphoglycerol, n-C12:0) | H2O + 2-Acyl-sn-glycero-3-phosphoglycerol dodecanoyl ⇌ H+ + ddca + Glycerophosphoglycerol | cytosol_0 | 3.1.1.5 | ((fig|699034.5.peg.1597) or (fig|699034.5.peg.560)) or (fig|699034.5.peg.1593) | -
rxn08810_c0: Lysophospholipase L1 (2-acylglycerophosphoglycerol, n-C12:0) (periplasm) | H2O + 1-Acyl-sn-glycero-3-phosphoglycerol dodecanoyl ⇌ H+ + ddca + Glycerophosphoglycerol | cytosol_0 | 3.1.1.5 | ((fig|699034.5.peg.560) or (fig|699034.5.peg.1597)) or (fig|699034.5.peg.1593) | -
rxn08815_c0: Lysophospholipase L1 (2-acylglycerophosphoglycerol, n-C18:0) (periplasm) | H2O + 1-Acyl-sn-glycero-3-phosphoglycerol octadecanoyl ⇌ H+ + ocdca + Glycerophosphoglycerol | cytosol_0 | 3.1.1.5 | ((fig|699034.5.peg.1597) or (fig|699034.5.peg.560)) or (fig|699034.5.peg.1593) | -
rxn08850_c0: Lysophospholipase L2 (2-acylglycerophosphoglycerol, n-C18:0) | H2O + 2-Acyl-sn-glycero-3-phosphoglycerol octadecanoyl ⇌ H+ + ocdca + Glycerophosphoglycerol | cytosol_0 | 3.1.1.5 | ((fig|699034.5.peg.560) or (fig|699034.5.peg.1597)) or (fig|699034.5.peg.1593) | -
rxn09149_c0: Phospholipase A2 (phosphatidate, n-C18:0) (periplasm) | 2 H+ + ocdca + 1-octadecanoyl-sn-glycerol 3-phosphate → H2O + 1,2-dioctadecanoyl-sn-glycerol 3-phosphate | cytosol_0 | 3.1.1.4 | unknown gene | -
rxn08311_c0: CDP-diacylglycerol synthetase (n-C18:0) | CTP + 1,2-dioctadecanoyl-sn-glycerol 3-phosphate ⇌ PPi + H+ + CDP-1,2-dioctadecanoylglycerol | cytosol_0 | 2.7.7.41 | fig|699034.5.peg.2136 | -
rxn08299_c0: diacylglycerol kinase (n-C18:0) | ATP + 1,2-Diacyl-sn-glycerol dioctadecanoyl ⇌ ADP + 1,2-dioctadecanoyl-sn-glycerol 3-phosphate | cytosol_0 | 2.7.1.107 | fig|699034.5.peg.2442 | -
rxn09135_c0: Phospholipase A1 (phosphatidylethanolamine, n-C18:0) (periplasm) | H+ + ocdca + 2-Acyl-sn-glycero-3-phosphoethanolamine (n-C18:0) → H2O + phosphatidylethanolamine dioctadecanoyl | cytosol_0 | 3.1.1.32 | unknown gene | -
rxn08812_c0: Lysophospholipase L1 (2-acylglycerophosphoglycerol, n-C14:1) (periplasm) | H2O + 1-Acyl-sn-glycero-3-phosphoglycerol tetradec-7-enoyl ⇌ H+ + Glycerophosphoglycerol + tetradecenoate | cytosol_0 | 3.1.1.5 | ((fig|699034.5.peg.560) or (fig|699034.5.peg.1597)) or (fig|699034.5.peg.1593) | -
rxn08846_c0: Lysophospholipase L2 (2-acylglycerophosphoglycerol, n-C14:0) | H2O + 2-Acyl-sn-glycero-3-phosphoglycerol tetradecanoyl ⇌ H+ + Glycerophosphoglycerol + Myristic acid | cytosol_0 | 3.1.1.5 | ((fig|699034.5.peg.560) or (fig|699034.5.peg.1597)) or (fig|699034.5.peg.1593) | -
rxn08851_c0: Lysophospholipase L2 (2-acylglycerophosphoglycerol, n-C18:1) | H2O + 2-Acyl-sn-glycero-3-phosphoglycerol octadec-11-enoyl ⇌ H+ + Glycerophosphoglycerol + octadecenoate | cytosol_0 | 3.1.1.5 | ((fig|699034.5.peg.560) or (fig|699034.5.peg.1597)) or (fig|699034.5.peg.1593) | -
rxn08811_c0: Lysophospholipase L1 (2-acylglycerophosphoglycerol, n-C14:0) (periplasm) | H2O + 1-Acyl-sn-glycero-3-phosphoglycerol tetradecanoyl ⇌ H+ + Glycerophosphoglycerol + Myristic acid | cytosol_0 | 3.1.1.5 | ((fig|699034.5.peg.1597) or (fig|699034.5.peg.560)) or (fig|699034.5.peg.1593) | -
rxn08816_c0: Lysophospholipase L1 (2-acylglycerophosphoglycerol, n-C18:1) (periplasm) | H2O + 1-Acyl-sn-glycero-3-phosphoglycerol octadec-11-enoyl ⇌ H+ + Glycerophosphoglycerol + octadecenoate | cytosol_0 | 3.1.1.5 | ((fig|699034.5.peg.560) or (fig|699034.5.peg.1597)) or (fig|699034.5.peg.1593) | -
rxn08849_c0: Lysophospholipase L2 (2-acylglycerophosphoglycerol, n-C16:1) | H2O + 2-Acyl-sn-glycero-3-phosphoglycerol hexadec-9-enoyl ⇌ H+ + Glycerophosphoglycerol + hexadecenoate | cytosol_0 | 3.1.1.5 | ((fig|699034.5.peg.560) or (fig|699034.5.peg.1597)) or (fig|699034.5.peg.1593) | -
rxn09450_c0: fatty-acid--CoA ligase (hexadecenoate), peroxisomal | ATP + CoA + hexadecenoate → PPi + AMP + Hexadecenoyl-CoA | cytosol_0 | - | fig|699034.5.peg.2932 | -
rxn08842_c0: Lysophospholipase L2 (2-acylglycerophosphoethanolamine, n-C16:1) | H2O + 2-Acyl-sn-glycero-3-phosphoethanolamine hexadec-9-enoyl ⇌ H+ + Glycerophosphoethanolamine + hexadecenoate | cytosol_0 | 3.1.1.5 | ((fig|699034.5.peg.560) or (fig|699034.5.peg.1597)) or (fig|699034.5.peg.1593) | -
rxn08805_c0: Lysophospholipase L1 (2-acylglycerophosphoethanolamine, n-C14:1) (periplasm) | H2O + 1-Acyl-sn-glycero-3-phosphoethanolamine tetradec-7-enoyl ⇌ H+ + Glycerophosphoethanolamine + tetradecenoate | cytosol_0 | 3.1.1.5 | ((fig|699034.5.peg.560) or (fig|699034.5.peg.1597)) or (fig|699034.5.peg.1593) | -
rxn09448_c0: fatty-acid--CoA ligase (octadecenoate) | ATP + CoA + octadecenoate → PPi + AMP + Octadecenoyl-CoA | cytosol_0 | - | fig|699034.5.peg.2932 | -
rxn10287_c0: anteisopentadecanoyl-UDP-glucosyltransferase (monoglucosyl) | UDP-glucose + 1,2-Dianteisopentadecanoyl-sn-glycerol ⇌ UDP + Monoglucosyl-1,2 dianteisopentadecanoylglycerol | cytosol_0 | - | fig|699034.5.peg.2733 | -
rxn10278_c0: anteisopentadecanoyl-UDP-glucosyltransferase (diglucosyl) | UDP-glucose + Monoglucosyl-1,2 dianteisopentadecanoylglycerol ⇌ UDP + Diglucosyl-1,2 dianteisopentadecanoylglycerol | cytosol_0 | - | fig|699034.5.peg.2733 | -
rxn06488_c0: Deoxylimonate A-ring-lactonohydrolase | H2O + Deoxylimonate ⇌ H+ + Deoxylimononic acid D-ring-lactone | cytosol_0 | 3.1.1.46 | (fig|699034.5.peg.1597) or (fig|699034.5.peg.560) | -
rxn03463_c0: rxn03463 | CMP-N-acetylneuraminate + GT1a ⇌ CMP + H+ + GQ1 | cytosol_0 | 2.4.99.8 | fig|699034.5.peg.1122 | -
rxn03465_c0: Acylneuraminyl hydrolase | Neu5Ac + GT1b ⇌ H2O + GQ1 | cytosol_0 | 3.2.1.18 | (fig|699034.5.peg.812) or (fig|699034.5.peg.3107) or (fig|699034.5.peg.391) | -
rxn05814_c0: ATP:nucleoside-phosphate phosphotransferase | ATP + Nucleoside phosphate ⇌ ADP + NDP | cytosol_0 | 2.7.4.4 | fig|699034.5.peg.2592 | -
rxn10317_c0: myristoyl-lipoteichoic acid synthesis (n=24), unlinked, D-alanine substituted | 24 ATP + 24 D-Alanine + Myristoyllipoteichoic acid (n=24), linked, unsubstituted → 24 PPi + 24 AMP + 50 H+ + Myristoyllipoteichoic acid (n=24), linked, D-alanine substituted | cytosol_0 | - | fig|699034.5.peg.2873 | -
rxn08296_c0: diacylglycerol kinase (n-C14:1) | ATP + 1,2-Diacyl-sn-glycerol ditetradec-7-enoyl ⇌ ADP + 1,2-ditetradec-7-enoyl-sn-glycerol 3-phosphate | cytosol_0 | 2.7.1.107 | fig|699034.5.peg.2442 | -
rxn08308_c0: CDP-diacylglycerol synthetase (n-C14:1) | CTP + 1,2-ditetradec-7-enoyl-sn-glycerol 3-phosphate ⇌ PPi + H+ + CDP-1,2-ditetradec-7-enoylglycerol | cytosol_0 | 2.7.7.41 | fig|699034.5.peg.2136 | -
rxn08976_c0: quinone reductase | NADH + H+ + 2-Demethylmenaquinone 8 → NAD + 2-Demethylmenaquinol 8 | cytosol_0 | 1.6.5.2, 1.6.5.3 | (fig|699034.5.peg.1835) or (fig|699034.5.peg.2542) | -
rxn08657_c0: Glycolate oxidase | Glycolate + 2-Demethylmenaquinone 8 ⇌ Glyoxalate + 2-Demethylmenaquinol 8 | cytosol_0 | - | (fig|699034.5.peg.1086) and unknown genes | -
rxn05734_c0: aldehyde dehydrogenase (glyoxylate, NAD) | H2O + NAD + Glyoxalate ⇌ NADH + 2 H+ + Oxalate | cytosol_0 | - | fig|699034.5.peg.2211 | -
rxn08655_c0: Glycolate oxidase | Glycolate + Ubiquinone-8 ⇌ Glyoxalate + Ubiquinol-8 | cytosol_0 | - | unknown gene and (fig|699034.5.peg.1086) and unknown gene | -
rxn05293_c0: 2C methyl D erythritol 2 4 cyclodiphosphate dehydratase | NADH + H+ + 2-C-methyl-D-erythritol2-4-cyclodiphosphate → H2O + NAD + 1-Hydroxy-2-methyl-2-butenyl 4-diphosphate | cytosol_0 | - | fig|699034.5.peg.2130 | -
rxn02687_c0: rxn02687 | NAD + (R)-Mandelate ⇌ NADH + H+ + Benzoylformate | cytosol_0 | 1.1.1.379, 1.2.1.- | fig|699034.5.peg.3250 | -
rxn05413_c0: 4-methyl-pentanoyl-ACP:malonyl-[acyl-carrier-protein] C-acyltransferase (decarboxylating) | Malonyl-acyl-carrierprotein- + 4-methyl-pentanoyl-ACP → CO2 + ACP + 6-methyl-3-oxo-heptanoyl-ACP | cytosol_0 | 2.3.1.0 | (fig|699034.5.peg.1098) and (fig|699034.5.peg.1093) | -
rxn05414_c0: 6-methyl-3-oxo-heptanoyl-ACP:NADP+ oxidoreductase | NADPH + H+ + 6-methyl-3-oxo-heptanoyl-ACP ⇌ NADP + 6-methyl-3-hydroxy-heptanoyl-ACP | cytosol_0 | 1.1.1.0 | (fig|699034.5.peg.76) or (fig|699034.5.peg.1096) or (fig|699034.5.peg.2580) | -
rxn10284_c0: anteisoheptadecanoyl-UDP-glucosyltransferase (monoglucosyl) | UDP-glucose + 1,2-Dianteisoheptadecanoyl-sn-glycerol ⇌ UDP + Monoglucosyl-1,2 dianteisoheptadecanoylglycerol | cytosol_0 | - | fig|699034.5.peg.2733 | -
rxn10275_c0: anteisoheptadecanoyl-UDP-glucosyltransferase (diglucosyl) | UDP-glucose + Monoglucosyl-1,2 dianteisoheptadecanoylglycerol ⇌ UDP + Diglucosyl-1,2 dianteisoheptadecanoylglycerol | cytosol_0 | - | fig|699034.5.peg.2733 | -
rxn10293_c0: anteisoheptadecanoyl-lipoteichoic acid synthesis (n=24), linked, unsubstituted | 24 CDPglycerol + Diglucosyl-1,2 dianteisoheptadecanoylglycerol → 24 CMP + 24 H+ + Anteisoheptadecanoyllipoteichoic acid (n=24), linked, unsubstituted | cytosol_0 | 2.7.8.12 | unknown gene | -
rxn10320_c0: anteisoheptadecanoyl-lipoteichoic acid synthesis (n=24), unlinked, D-alanine substituted | 24 ATP + 24 D-Alanine + Anteisoheptadecanoyllipoteichoic acid (n=24), linked, unsubstituted → 24 PPi + 24 AMP + 48 H+ + Anteisoheptadecanoyllipoteichoic acid (n=24), linked, D-alanine substituted | cytosol_0 | - | fig|699034.5.peg.2873 | -
rxn10302_c0: anteisoheptadecanoyl-lipoteichoic acid synthesis (n=24), linked, glucose substituted | 24 UDP-glucose + Anteisoheptadecanoyllipoteichoic acid (n=24), linked, unsubstituted → 24 UDP + Anteisoheptadecanoyllipoteichoic acid (n=24), linked, glucose substituted | cytosol_0 | 2.4.1.52 | unknown gene | -
rxn10311_c0: anteisoheptadecanoyl-lipoteichoic acid synthesis (n=24), linked, N-acetylglucosamine substituted | 24 UDP-N-acetylglucosamine + Anteisoheptadecanoyllipoteichoic acid (n=24), linked, unsubstituted → 24 UDP + Anteisoheptadecanoyllipoteichoic acid (n=24), linked, N-acetyl-D-glucosamine | cytosol_0 | 2.7.8.- | unknown gene | -
rxn08521_c0: reduced riboflavin NAD oxidoreductase | NADH + 2 H+ + Riboflavin ⇌ NAD + Reduced riboflavin | cytosol_0 | 1.5.1.30, 1.5.1.41 | fig|699034.5.peg.707 | -
rxn10060_c0: NAD kinase (dTTP) | NAD + TTP ⇌ NADP + H+ + dTDP | cytosol_0 | 2.7.1.23 | fig|699034.5.peg.977 | -
rxn12638_c0: methionyl aminopeptidase | H2O + gly-pro-L → Glycine + L-Proline | cytosol_0 | - | ((fig|699034.5.peg.107) or (fig|699034.5.peg.1623)) or ((fig|699034.5.peg.1230) or (fig|699034.5.peg.1231)) or ((fig|699034.5.peg.2338) or (fig|699034.5.peg.2490) or (fig|699034.5.peg.2614)) | -
rxn02268_c0: (S)-2-methylbutanoyl-CoA:oxygen 2,3-oxidoreductase | O2 + 2 2-Methylbutyryl-CoA → 2 H2O + 2 Tiglyl-CoA | cytosol_0 | 1.3.99.2 | fig|699034.5.peg.798 | -
rxn05248_c0: FACOAL150(anteiso) | ATP + CoA + fa4 → PPi + AMP + fa4coa | cytosol_0 | 6.2.1.3 | fig|699034.5.peg.2932 | -
rxn08792_c0: lactate oxidation | L-Lactate + Ubiquinone-8 → Pyruvate + Ubiquinol-8 | cytosol_0 | 1.1.2.3 | fig|699034.5.peg.2167 | -
rxn05938_c0: pyruvate ferredoxin oxidoreductase | CO2 + Acetyl-CoA + H+ + Reducedferredoxin ⇌ CoA + Pyruvate + Oxidizedferredoxin | cytosol_0 | 1.2.7.1 | fig|699034.5.peg.2688 | -
rxn02185_c0: 2-Acetolactate pyruvate-lyase (carboxylating) | TPP + ALCTT ⇌ Pyruvate + 2-Hydroxyethyl-ThPP | cytosol_0 | 2.2.1.6 | (fig|699034.5.peg.1516) and unknown gene | -
rxn03194_c0: (S)-2-Aceto-2-hydroxybutanoate pyruvate-lyase (carboxylating) | 2-Oxobutyrate + 2-Hydroxyethyl-ThPP ⇌ TPP + 2-Aceto-2-hydroxybutanoate | cytosol_0 | 2.2.1.6 | unknown gene and (fig|699034.5.peg.1516) | -
rxn05902_c0: sulphite reductase | 3 H2O + H2S + 3 Oxidizedferredoxin ⇌ 6 H+ + Sulfite + 3 Reducedferredoxin | cytosol_0 | 1.8.7.1 | fig|699034.5.peg.2433 | -
rxn05939_c0: 2-oxoglutarate synthase (rev) | CO2 + H+ + Succinyl-CoA + Reducedferredoxin ⇌ CoA + 2-Oxoglutarate + Oxidizedferredoxin | cytosol_0 | 1.2.7.3 | ((fig|699034.5.peg.134) or (fig|699034.5.peg.2430) or (fig|699034.5.peg.2203)) or ((fig|699034.5.peg.2428) or (fig|699034.5.peg.137) or (fig|699034.5.peg.2201)) or ((fig|699034.5.peg.2429) or (fig|699034.5.peg.2202) or (fig|699034.5.peg.135)) | -
rxn05417_c0: 6-methyl-heptanoyl-ACP:malonyl-[acyl-carrier-protein] C-acyltransferase (decarboxylating) | Malonyl-acyl-carrierprotein- + 6-methyl-heptanoyl-ACP → CO2 + ACP + 8-methyl-3-oxo-nonanoyl-ACP | cytosol_0 | 2.3.1.0 | (fig|699034.5.peg.1098) and (fig|699034.5.peg.1093) | -
rxn05418_c0: 8-methyl-3-oxo-nonanoyl-ACP:NADP+ oxidoreductase | NADPH + H+ + 8-methyl-3-oxo-nonanoyl-ACP ⇌ NADP + 8-methyl-3-hydroxy-nonanoyl-ACP | cytosol_0 | 1.1.1.0 | (fig|699034.5.peg.1096) or (fig|699034.5.peg.2580) or (fig|699034.5.peg.76) | -
rxn10256_c0: isopentadecanoyl-Diacylglycerol kinase | ATP + 1,2-Diisopentadecanoyl-sn-glycerol ⇌ ADP + 1,2-diisopentadecanoyl-sn-glycerol 3-phosphate | cytosol_0 | 2.7.1.107 | fig|699034.5.peg.2442 | -
rxn10223_c0: isopentadecanoyl-phosphatidate cytidylyltransferase | CTP + 1,2-diisopentadecanoyl-sn-glycerol 3-phosphate ⇌ PPi + H+ + CDP-1,2-diisopentadecanoylglycerol | cytosol_0 | 2.7.7.41 | fig|699034.5.peg.2136 | -
rxn03848_c0: Biuret amidohydrolase | H2O + H+ + Biuret ⇌ CO2 + NH3 + Urea | cytosol_0 | 3.5.1.84 | (fig|699034.5.peg.2588) or (fig|699034.5.peg.1789) | -
rxn08300_c0: diacylglycerol kinase (n-C18:1) | ATP + 1,2-Diacyl-sn-glycerol dioctadec-11-enoyl ⇌ ADP + 1,2-dioctadec-11-enoyl-sn-glycerol 3-phosphate | cytosol_0 | 2.7.1.107 | fig|699034.5.peg.2442 | -
rxn08312_c0: CDP-diacylglycerol synthetase (n-C18:1) | CTP + 1,2-dioctadec-11-enoyl-sn-glycerol 3-phosphate ⇌ PPi + H+ + CDP-1,2-dioctadec-11-enoylglycerol | cytosol_0 | 2.7.7.41 | fig|699034.5.peg.2136 | -
rxn08297_c0: diacylglycerol kinase (n-C16:0) | ATP + 1,2-Diacyl-sn-glycerol dihexadecanoyl ⇌ ADP + 1,2-dihexadecanoyl-sn-glycerol 3-phosphate | cytosol_0 | 2.7.1.107 | fig|699034.5.peg.2442 | -
rxn08309_c0: CDP-diacylglycerol synthetase (n-C16:0) | CTP + 1,2-dihexadecanoyl-sn-glycerol 3-phosphate ⇌ PPi + H+ + CDP-1,2-dihexadecanoylglycerol | cytosol_0 | 2.7.7.41 | fig|699034.5.peg.2136 | -
rxn10322_c0: isopentadecanoyl-lipoteichoic acid synthesis (n=24), unlinked, D-alanine substituted | 24 ATP + 24 D-Alanine + Isopentadecanoyllipoteichoic acid (n=24), linked, unsubstituted → 24 PPi + 24 AMP + 48 H+ + Isopentadecanoyllipoteichoic acid (n=24), linked, D-alanine substituted | cytosol_0 | - | fig|699034.5.peg.2873 | -
rxn09997_c0: 4-amino-5-hydroxymethyl-2-methylpyrimidine synthetase | H2O + AIR ⇌ 0.5 O2 + Phosphate + H+ + Glycolaldehyde + Toxopyrimidine | cytosol_0 | - | (fig|699034.5.peg.63) or (fig|699034.5.peg.1734) | -
rxn09562_c0: guanylate kinase (GMP:dATP) | H+ + dATP + GMP ⇌ GDP + dADP | cytosol_0 | - | fig|699034.5.peg.2592 | -
rxn03282_c0: rxn03282 | NAD + 5beta-Cholestane-3alpha,7alpha,26-triol ⇌ NADH + H+ + 3alpha,7alpha-Dihydroxy-5beta-cholestan-26-al | cytosol_0 | 1.1.1.1 | (fig|699034.5.peg.3076) or (fig|699034.5.peg.2971) or (fig|699034.5.peg.2928) or (fig|699034.5.peg.370) | -
rxn13784_c0: RNA transcription | → RNA transcription | cytosol_0 | - | ((fig|699034.5.peg.1444) or (fig|699034.5.peg.1399)) and unknown gene and (fig|699034.5.peg.78) and unknown gene and (fig|699034.5.peg.3738) and unknown genes and (fig|699034.5.peg.114) and (fig|699034.5.peg.1176) and (fig|699034.5.peg.77) and (fig|699034.5.peg.1239) and unknown gene | -